One subsystem of SRR22360819_bin.4 (ParkinsonLab/Chicken_microbiome), a genome-scale metabolic model of an organism or community that the file does not name: 17 reactions and 2 genes.

1. Ethanol:NAD+ oxidoreductase, EC 1.1.1.1
   NAD + Ethanol <=> H+ + NADH + Acetaldehyde  (cytosol)
   Genes: k141_130076_4633_5847

2. Glycerol:NAD+ oxidoreductase, EC 1.1.1.21, 1.1.1.139
   NAD + Glycerol <=> H+ + NADH + D-Glyceraldehyde  (cytosol)
   Genes: k141_130076_4633_5847 or k141_82305_12322_11546

3. Retinol:NAD+ oxidoreductase, EC 1.1.1.1
   NAD + Retinol <=> H+ + NADH + Retinal  (cytosol)
   Genes: k141_130076_4633_5847

4. Propane-1,3-diol:NAD+ 1-oxidoreductase, EC 1.1.1.1
   H+ + NADH + Propanal <=> NAD + Optal  (cytosol)
   Genes: k141_130076_4633_5847

5. Phenylethylalcohol:NAD+ oxidoreductase, EC 1.1.1.1
   NAD + 2-phenylethanol <=> H+ + NADH + alpha-Tolualdehyde  (cytosol)
   Genes: k141_130076_4633_5847

6. 4-Hydroxyphenylethanol:NAD+ oxidoreductase, EC 1.1.1.1
   NAD + Tyrosol <=> H+ + NADH + 4-Hydroxyphenylacetaldehyde  (cytosol)
   Genes: k141_130076_4633_5847

7. rxn03282, EC 1.1.1.1
   NAD + 5beta-Cholestane-3alpha,7alpha,26-triol <=> H+ + NADH + 3alpha,7alpha-Dihydroxy-5beta-cholestan-26-al  (cytosol)
   Genes: k141_130076_4633_5847

8. 3,4-Dihydroxyphenylethyleneglycol:NAD+ oxidoreductase, EC 1.1.1.1
   NAD + 3,4-Dihydroxyphenylethyleneglycol <=> H+ + NADH + 3,4-Dihydroxymandelaldehyde  (cytosol)
   Genes: k141_130076_4633_5847

9. 3-Methylbutanol:NAD(P) oxidoreductase, EC 1.1.1.1
   NAD + Isoamyl alcohol <=> H+ + NADH + 3-Methylbutanal  (cytosol)
   Genes: k141_130076_4633_5847

10. 1-hydroxymethylnaphthalene:NAD+ oxidoreductase, EC 1.1.1.1
   NAD + 1-Naphthalenemethanol <=> H+ + NADH + 1-Naphthaldehyde  (cytosol)
   Genes: k141_130076_4633_5847

11. (2-naphthyl)methanol:NAD+ oxidoreductase, EC 1.1.1.1
   NAD + (2-Naphthyl)methanol <=> H+ + NADH + 2-Naphthaldehyde  (cytosol)
   Genes: k141_130076_4633_5847

12. Trichloroethanol:NAD+ oxidoreductase, EC 1.1.1.1
   H+ + NADH + Chloral hydrate => H2O + NAD + Trichloroethanol  (cytosol)
   Genes: k141_130076_4633_5847

13. alcophosphamide:NAD+ oxidoreductase, EC 1.1.1.1
   H+ + NADH + Aldophosphamide <=> NAD + Alcophosphamide  (cytosol)
   Genes: k141_130076_4633_5847

14. 2-phenyl-1,3-propanediol monocarbamate:NAD+ oxidoreductase, EC 1.1.1.1
   NAD + 2-Phenyl-1,3-propanediol monocarbamate <=> H+ + NADH + 3-Carbamoyl-2-phenylpropionaldehyde  (cytosol)
   Genes: k141_130076_4633_5847

15. 4-hydroxy-5-phenyltetrahydro-1,3-oxazin-2-one:NAD+ oxidoreductase, EC 1.1.1.1
   NAD + 4-Hydroxy-5-phenyltetrahydro-1,3-oxazin-2-one <=> H+ + NADH + 5-Phenyl-1,3-oxazinane-2,4-dione  (cytosol)
   Genes: k141_130076_4633_5847

16. trans-3-Chloro-2-propene-1-ol:NAD+ oxidoreductase, EC 1.1.1.1
   NAD + trans-3-Chloro-2-propene-1-ol <=> H+ + NADH + 3-Chloroallyl aldehyde  (cytosol)
   Genes: k141_130076_4633_5847

17. cis-3-Chloro-2-propene-1-ol:NAD+ oxidoreductase, EC 1.1.1.1
   NAD + cis-3-Chloro-2-propene-1-ol <=> H+ + NADH + cis-3-Chloroallyl aldehyde  (cytosol)
   Genes: k141_130076_4633_5847

Genes: k141_130076_4633_5847, k141_82305_12322_11546

Subsystem: L-tryptophan degradation V (side chain pathway)